Glutamicibacter_sp_S15_bc15_testmultiplegenomes (TheMEMOLab/SalmonMicrobialGenomeAtlas_SMGA): beta-Alanine metabolism
Organism: an organism or community that the file does not name
5 reactions and 12 genes.
The model file names no subsystems; reactions are grouped by the subsystem or pathway that their identifiers have in BiGG, VMH, KEGG or MetaCyc, so a group may be only a fragment of its pathway.

1. L aspartate 1 carboxy lyase beta alanine forming, EC 4.1.1.11, 4.1.1.15
   H+ + L-Aspartate → CO2 + Beta-Alanine  (cytosol)
   Genes: Glutamicibacter_sp._S15_bc15__testmultiplegenomes.RAST.CDS.3661

2. 3 aminopropanal NAD plus oxidoreductase, EC 1.2.1.-, 1.2.1.19, 1.2.1.3
   2 H+ + NADH + Beta-Alanine ⇌ H2O + NAD+ + Beta-Aminopropion aldehyde  (cytosol)
   Genes: Glutamicibacter_sp._S15_bc15__testmultiplegenomes.RAST.CDS.3493 or Glutamicibacter_sp._S15_bc15__testmultiplegenomes.RAST.CDS.306 or Glutamicibacter_sp._S15_bc15__testmultiplegenomes.RAST.CDS.3865 or Glutamicibacter_sp._S15_bc15__testmultiplegenomes.RAST.CDS.1273 or Glutamicibacter_sp._S15_bc15__testmultiplegenomes.RAST.CDS.646 or Glutamicibacter_sp._S15_bc15__testmultiplegenomes.RAST.CDS.3494 or Glutamicibacter_sp._S15_bc15__testmultiplegenomes.RAST.CDS.1132 or Glutamicibacter_sp._S15_bc15__testmultiplegenomes.RAST.CDS.566

3. L Alanine 3 oxopropanoate aminotransferase, EC 2.6.1.18
   L-Alanine + Malonate semialdehyde ⇌ Pyruvate + Beta-Alanine  (cytosol)
   Genes: Glutamicibacter_sp._S15_bc15__testmultiplegenomes.RAST.CDS.3478

4. Pantoate beta alanine ligase AMP forming, EC 6.3.2.1
   ATP + Beta-Alanine + pant_R → 2 H+ + Diphosphate + AMP + pnto_R  (cytosol)
   Genes: Glutamicibacter_sp._S15_bc15__testmultiplegenomes.RAST.CDS.599

5. 3 Oxopropanoate NAD plus oxidoreductase decarboxylating CoA acetylating, EC 1.2.1.18, 1.2.1.27
   NAD+ + CoA + Malonate semialdehyde ⇌ CO2 + NADH + Acetyl-CoA  (cytosol)
   Genes: Glutamicibacter_sp._S15_bc15__testmultiplegenomes.RAST.CDS.3483